AGORA2 Erysipelotrichaceae nov ERR2230080: Histidine metabolism
Organism: Erysipelotrichaceae nov ERR2230080
11 reactions and 12 genes.

1. ATP phosphoribosyltransferase (ATPPRT), EC 2.4.2.17
   ATP + 5-Phospho-alpha-D-ribose 1-diphosphate → Diphosphate + 1-(5-Phosphoribosyl)-ATP  (cytosol)
   Genes: ERR2230080.contigs.RAST.CDS.1035 or (unknown gene and ERR2230080.contigs.RAST.CDS.1036)
   MetaNetX MNXR68424

2. phosphoribosyl-ATP pyrophosphatase (PRATPP), EC 3.6.1.31
   H2O + 1-(5-Phosphoribosyl)-ATP → H+ + Diphosphate + 1-(5-Phosphoribosyl)-AMP  (cytosol)
   Genes: ERR2230080.contigs.RAST.CDS.1029 and ERR2230080.contigs.RAST.CDS.1029
   MetaNetX MNXR4426

3. phosphoribosyl-AMP cyclohydrolase (PRAMPC), EC 3.5.4.19
   H2O + 1-(5-Phosphoribosyl)-AMP → 1-(5-Phosphoribosyl)-5-[(5-phosphoribosylamino)methylideneamino]imidazole-4-carboxamide  (cytosol)
   Genes: ERR2230080.contigs.RAST.CDS.1029 and ERR2230080.contigs.RAST.CDS.1029
   MetaNetX MNXR4424

4. 1-(5-phosphoribosyl)-5-[(5-phosphoribosylamino)methylideneamino)imidazole-4-carboxamide isomerase (PRMICI), EC 5.3.1.16
   1-(5-Phosphoribosyl)-5-[(5-phosphoribosylamino)methylideneamino]imidazole-4-carboxamide ⇌ 5-[(5-phospho-1-deoxyribulos-1-ylamino)methylideneamino]-1-(5-phosphoribosyl)imidazole-4-carboxamide  (cytosol)
   Genes: ERR2230080.contigs.RAST.CDS.1031
   MetaNetX MNXR4439

5. Imidazole-glycerol-3-phosphate synthase (IG3PS), EC 2.4.2.-
   L-glutamine + 5-[(5-phospho-1-deoxyribulos-1-ylamino)methylideneamino]-1-(5-phosphoribosyl)imidazole-4-carboxamide → 5-Amino-1-(5-Phospho-D-ribosyl)imidazole-4-carboxamide + D-erythro-1-(Imidazol-4-yl)glycerol 3-phosphate + L-glutamate + H+  (cytosol)
   Genes: ERR2230080.contigs.RAST.CDS.1030 and ERR2230080.contigs.RAST.CDS.1032
   MetaNetX MNXR31741

6. imidazoleglycerol-phosphate dehydratase (IGPDH), EC 4.2.1.19
   D-erythro-1-(Imidazol-4-yl)glycerol 3-phosphate → H2O + 3-(Imidazol-4-yl)-2-oxopropyl phosphate  (cytosol)
   Genes: ERR2230080.contigs.RAST.CDS.1033
   MetaNetX MNXR3090

7. Histidinol-phosphate aminotransferase (EC 2.6.1.9) (HSTPTr)
   2-Oxoglutarate + L-Histidinol phosphate ⇌ L-glutamate + 3-(Imidazol-4-yl)-2-oxopropyl phosphate  (cytosol)
   Genes: unknown gene and ERR2230080.contigs.RAST.CDS.1949
   MetaNetX MNXR31722

8. histidinol-phosphatase (HISTP), EC 3.1.3.15
   H2O + L-Histidinol phosphate → L-Histidinol + phosphate  (cytosol)
   Genes: ERR2230080.contigs.RAST.CDS.1028 or ERR2230080.contigs.RAST.CDS.1543
   MetaNetX MNXR2969

9. L-histidinol:NAD+ oxidoreductase (HISTDOX)
   L-Histidinol + NAD+ ⇌ H+ + L-Histidinal + NADH  (cytosol)
   Genes: ERR2230080.contigs.RAST.CDS.1034
   MetaNetX MNXR58251

10. L-histidinal:NAD+ oxidoreductase (HISTLOX)
   H2O + L-Histidinal + NAD+ → 2 H+ + L-histidine + NADH  (cytosol)
   Genes: ERR2230080.contigs.RAST.CDS.1034
   MetaNetX MNXR59227

11. Imidazole Acetaldeyde Dehydrogenase (IMACTD), EC 1.2.1.3
   H2O + imidazole-4-acetaldehyde + NAD+ → 2 H+ + imidazol-4-ylacetate + NADH  (cytosol)
   Genes: ERR2230080.contigs.RAST.CDS.2319
   Rhea 31062; KEGG R04065; MetaNetX MNXR95745